One subsystem of 1659.4 (emmamglass/PATHGENN), a genome-scale metabolic model of Actinomyces israelii: 7 reactions and 11 genes.
The model file names no subsystems; reactions are grouped by the subsystem or pathway that their identifiers have in BiGG, VMH, KEGG or MetaCyc, so a group may be only a fragment of its pathway.
Gene identifiers with a prefix, such as fla:SY85_01580, appear to be sequence matches in KEGG and can belong to other species.

1. Coenzyme B:coenzyme M:methanophenazine oxidoreductase, EC 1.8.98.1
   CoM-S-S-CoB + Dihydromethanophenazine ⇌ HTP + Methanophenazine + CoM  (cytosol)
   Genes: fla:SY85_01580

2. 5,10-methylenetetrahydromethanopterin:glycine hydroxymethyltransferase, EC 2.1.2.-, 2.1.2.1
   H4MPT + L-Serine ⇌ 5,10-Methylenetetrahydromethanopterin + H2O + Glycine  (cytosol)
   Genes: fnc:HMPREF0946_01282 or air:NCTC12972_00339

3. carbon-monoxide,water:ferredoxin oxidoreductase, EC 1.2.7.4
   CO2 + 3 H+ + Reducedferredoxin ⇌ CO + H2O + Oxidizedferredoxin  (cytosol)
   Genes: cthm:CFE_0172

4. (2S)-Lactyl-2-Diphospho-5'-Guanosine:7,8-Didemethyl-8-Hydroxy-5-Deazariboflavin Lactylphosphotransferase, EC 2.7.8.28
   7,8-didemethyl-8-hydroxy-5-deazariboflavin + lactyl-(2)-diphospho-(5')-guanosine → 10-[(2S,3S,4R)-5-{[(1S)-1-carboxylatoethyl phosphonato]oxy}-2,3,4-trihydroxypentyl]-8-hydroxy- 2,4-dioxo-2H,3H,4H,10H-pyrimido[4,5-b]quinolin-3-ide + H+ + GMP  (cytosol)
   Genes: hoh:Hoch_0060

5. Phosphofructokinase, EC 2.7.1.11
   ATP + D-fructose-6-phosphate ⇌ D-fructose-1,6-bisphosphate + ADP + H+  (cytosol)
   Genes: air:NCTC12972_00842 or air:NCTC12972_00306

6. Fructose-Bisphosphate Aldolase, Putative, EC 4.1.2.13
   Glycerone-phosphate + Glyceraldehyde3-phosphate ⇌ D-fructose-1,6-bisphosphate  (cytosol)
   Genes: air:NCTC12972_01081 or air:NCTC12972_01672

7. Formate dehydrogenase (NADP+), EC 1.17.1.10, 1.2.1.43
   NADP + Formate → NADPH + CO2  (cytosol)
   Genes: gem:GM21_0673 or dex:HWD60_06710

Genes: fla:SY85_01580, fnc:HMPREF0946_01282, air:NCTC12972_00339, cthm:CFE_0172, hoh:Hoch_0060, air:NCTC12972_00842, air:NCTC12972_00306, air:NCTC12972_01081, air:NCTC12972_01672, gem:GM21_0673, dex:HWD60_06710

Subsystem: Methane metabolism